Heme degradation in Homo sapiens
Subsystem of blankName (saracardoso/Metabolic_Models), a genome-scale metabolic model of Homo sapiens. It holds 3 reactions and 3 genes.

- 5 H+ + heme + 3 NADPH + 3 O2 → biliverdin + CO + Fe2+ + 3 H2O + 3 NADP+ in the cytosol. Heme Oxygenase 1 (EC 1.14.99.3), encoded by HMOX1 or HMOX2. PMID 16356137.
- bilirubin-monoglucuronoside + UDP-glucuronate → bilirubin-bisglucuronoside + UDP in the endoplasmic reticulum. Bilirubin Di-Glucuronide Production, encoded by UGT1A8. PMID 6806320, 19880533. Closed in the default model.
- bilirubin + UDP-glucuronate → bilirubin-monoglucuronoside + UDP in the cytosol. UDP-Glucuronosyltransferase 1-10 Precursor, Cytosol, no gene assigned. PMID 21749716. Closed in the default model.